Dorea_formicigenerans (ChildrenGutMicrobialGEMs): genome-scale metabolic model of Dorea formicigenerans

The model has 1091 reactions, 1026 metabolites and 0 genes. Metabolites by compartment: cyrosol 917, extracellular 109.

Subsystems (reactions, genes):
- Reactions with no subsystem: 493, 0
- Exchange and demand reactions: 115, 0
- Purine metabolism: 49, 0
- Pyrimidine metabolism: 38, 0
- Porphyrin and chlorophyll metabolism: 31, 0
- Glycine, serine and threonine metabolism: 19, 0
- Fatty acid biosynthesis: 18, 0
- Phenylalanine, tyrosine and tryptophan biosynthesis: 15, 0
- Glycolysis / Gluconeogenesis: 15, 0
- Arginine and proline metabolism: 15, 0
- Terpenoid backbone biosynthesis: 14, 0
- Nicotinate and nicotinamide metabolism: 14, 0
- Pentose and glucuronate interconversions: 13, 0
- Amino sugar and nucleotide sugar metabolism: 13, 0
- Cysteine and methionine metabolism: 12, 0
- Pantothenate and CoA biosynthesis: 12, 0
- Alanine, aspartate and glutamate metabolism: 11, 0
- Folate biosynthesis: 11, 0
- Histidine metabolism: 11, 0
- Pentose phosphate pathway: 11, 0
- Ubiquinone and other terpenoid-quinone biosynthesis: 10, 0
- Riboflavin metabolism: 9, 0
- Valine, leucine and isoleucine biosynthesis: 9, 0
- One carbon pool by folate: 9, 0
- Lysine biosynthesis: 8, 0
- Vitamin B6 metabolism: 7, 0
- Thiamine metabolism: 7, 0
- Pyruvate metabolism: 7, 0
- Glyoxylate and dicarboxylate metabolism: 7, 0
- Galactose metabolism: 6, 0
- Peptidoglycan biosynthesis: 6, 0
- Fatty acid elongation: 6, 0
- Propanoate metabolism: 6, 0
- Streptomycin biosynthesis: 5, 0
- Glycerophospholipid metabolism: 5, 0
- Nitrogen metabolism: 5, 0
- Citrate cycle (TCA cycle): 4, 0
- Fructose and mannose metabolism: 4, 0
- Valine, leucine and isoleucine degradation: 4, 0
- D-Glutamine and D-glutamate metabolism: 3, 0
- Methane metabolism: 3, 0
- Phenylalanine metabolism: 3, 0
- Glycerolipid metabolism: 3, 0
- Starch and sucrose metabolism: 3, 0
- Taurine and hypotaurine metabolism: 2, 0
- Benzoate degradation: 2, 0
- D-Alanine metabolism: 2, 0
- Butanoate metabolism: 2, 0
- Glutathione metabolism: 2, 0
- Carbon fixation in photosynthetic organisms: 2, 0
- beta-Alanine metabolism: 2, 0
- Lipoic acid metabolism: 1, 0
- Selenocompound metabolism: 1, 0
- Inositol phosphate metabolism: 1, 0
- Fatty acid degradation: 1, 0
- Carbon fixation pathways in prokaryotes: 1, 0
- Tropane, piperidine and pyridine alkaloid biosynthesis: 1, 0
- Lysine degradation: 1, 0
- Toluene degradation: 1, 0

Biomass reaction GramPositiveBiomass auto biomass: 0.186842 L-Threonine + 0.409331 Glycine + 41.2914 ATP + 0.00793966 CoA + 0.193398 L-Arginine + 37.16 H2O + 0.0158635 TTP + 0.113498 L-Methionine + 0.267561 L-Alanine + 0.00793966 NADP + 0.00793966 Pyridoxal phosphate + 0.307716 L-Valine + 0.00793966 Menaquinone 8 + 0.0424026 GTP + 0.00793966 ACP + 0.00793966 NAD + 0.00793966 Riboflavin + 0.261005 L-Glutamate + 0.148326 L-Aspartate + 0.216753 L-Serine + 0.00793966 Siroheme + 0.00793966 Fe2+ + 0.0261242 CTP + 0.161028 L-Proline + 0.00180606 Bactoprenyl diphosphate + 0.00180606 Peptidoglycan polymer (n subunits) + 0.056954 L-Cysteine + 0.261005 L-Glutamine + 0.0158635 dATP + 0.00793966 GSH + 0.34746 L-Leucine + 0.11104 L-Tyrosine + 0.00793966 Tetrahydrofolate + 0.0819482 L-Histidine + 0.00793966 K+ + 0.00793966 S-Adenosyl-L-methionine + Protein biosynthesis + 0.00793966 5-Methyltetrahydrofolate + 0.00793966 10-Formyltetrahydrofolate + 0.0282247 UTP + DNA replication + 0.00793966 Co2+ + 0.148326 L-Asparagine + 0.00858713 Isoheptadecanoylcardiolipin (B. subtilis) + 0.00858713 Diisoheptadecanoylphosphatidylglycerol + 0.00793966 FAD + 0.00793966 Ubiquinone-8 + 0.00858713 Dianteisoheptadecanoylphosphatidylglycerol + 0.00858713 Anteisoheptadecanoylcardiolipin (B. subtilis) + 0.0544956 L-Tryptophan + 0.00793966 Calomide + 0.00793966 TPP + RNA transcription + 0.270429 L-Isoleucine + 0.00180606 glycerol teichoic acid (n=45), linked, glucose substituted + 0.176189 L-Phenylalanine + 0.00858713 Dianteisoheptadecanoylphosphatidylethanolamine + 0.00793966 2-Demethylmenaquinone 8 + 0.0110124 dGTP + 0.00793966 Cl- + 0.00858713 Diisoheptadecanoylphosphatidylethanolamine + 0.00858713 phosphatidylethanolamine dioctadecanoyl + 0.323695 L-Lysine + 0.0110124 dCTP + 0.00793966 Sulfate + 0.00180606 glycerol teichoic acid (n=45), linked, unsubstituted + 0.00793966 Cu2+ + 0.00858713 Stearoylcardiolipin (B. subtilis) + 0.00858713 Phosphatidylglycerol dioctadecanoyl + 0.00180606 glycerol teichoic acid (n=45), linked, D-ala substituted + 0.00793966 Mg + 0.00793966 fe3 + 0.00180606 Stearoyllipoteichoic acid (n=24), linked, glucose substituted + 0.00793966 Zn2+ + 0.00180606 Anteisoheptadecanoyllipoteichoic acid (n=24), linked, unsubstituted + 0.00180606 Isoheptadecanoyllipoteichoic acid (n=24), linked, glucose substituted + 0.00180606 Isoheptadecanoyllipoteichoic acid (n=24), linked, D-alanine substituted + 0.00793966 Spermidine + 0.00793966 Mn2+ + 0.00180606 Anteisoheptadecanoyllipoteichoic acid (n=24), linked, glucose substituted + 0.00793966 Putrescine + 0.00180606 Anteisoheptadecanoyllipoteichoic acid (n=24), linked, D-alanine substituted + 0.00180606 Stearoyllipoteichoic acid (n=24), linked, D-alanine substituted + 0.00180606 Isoheptadecanoyllipoteichoic acid (n=24), linked, N-acetyl-D-glucosamine + 0.00793966 Ca2+ + 0.00180606 Stearoyllipoteichoic acid (n=24), linked, N-acetyl-D-glucosamine + 0.00180606 Stearoyllipoteichoic acid (n=24), linked, unsubstituted + 0.00180606 tcam + 0.00180606 Anteisoheptadecanoyllipoteichoic acid (n=24), linked, N-acetyl-D-glucosamine + 0.00793966 Heme + 0.00180606 Isoheptadecanoyllipoteichoic acid (n=24), linked, unsubstituted => 41.257 H+ + 41.257 ADP + 0.184898 PPi + 41.2491 Phosphate + 0.00722423 Peptidoglycan polymer (n-1 subunits) + 0.00793966 Dimethylbenzimidazole + 0.00793966 Cobinamide + 0.00793966 apo-ACP + Biomass